workspaceTestingODEs20thAug (franciscozorrilla/Chalmers-iGEM2018): Transport, endoplasmic reticular
Organism: an organism or community that the file does not name
65 reactions.

1. HMR_7300
   (alpha-D-mannosyl)7-beta-D-mannosyl-diacetylchitobiosyl-L-asparagine, isoform B (protein) [endoplasmic reticulum] <-> (alpha-D-mannosyl)7-beta-D-mannosyl-diacetylchitobiosyl-L-asparagine, isoform B (protein) [Golgi apparatus]

2. HMR_1593
   7alpha,12alpha-dihydroxycholest-4-en-3-one [cytosol] <-> 7alpha,12alpha-dihydroxycholest-4-en-3-one [endoplasmic reticulum]

3. HMR_1619
   3alpha,7alpha,12alpha-trihydroxy-5beta-cholestanate [cytosol] <-> 3alpha,7alpha,12alpha-trihydroxy-5beta-cholestanate [endoplasmic reticulum]

4. HMR_1695
   3alpha,7alpha-dihydroxy-5beta-cholestanate [cytosol] <-> 3alpha,7alpha-dihydroxy-5beta-cholestanate [endoplasmic reticulum]

5. HMR_1850
   cholate [cytosol] <-> cholate [endoplasmic reticulum]

6. HMR_1854
   chenodiol [cytosol] <-> chenodiol [endoplasmic reticulum]

7. HMR_7307
   (alpha-D-mannosyl)8-beta-D-mannosyl-diacetylchitobiosyl-L-asparagine (protein) [endoplasmic reticulum] <-> (alpha-D-mannosyl)8-beta-D-mannosyl-diacetylchitobiosyl-L-asparagine (protein) [Golgi apparatus]

8. HMR_1809
   5beta-cholestan-3alpha,7alpha,12alpha-triol [cytosol] <-> 5beta-cholestan-3alpha,7alpha,12alpha-triol [endoplasmic reticulum]

9. HMR_0461
   PC-LD pool [cytosol] <-> PC-LD pool [endoplasmic reticulum]

10. HMR_0464
   PE-LD pool [cytosol] <-> PE-LD pool [endoplasmic reticulum]

11. HMR_0664
   TAG-LD pool [cytosol] <-> TAG-LD pool [endoplasmic reticulum]

12. HMR_0730
   ceramide pool [cytosol] <-> ceramide pool [endoplasmic reticulum]

13. HMR_1035
   GSH [cytosol] <-> GSH [endoplasmic reticulum]

14. HMR_1143
   5-oxo-6-trans-LTB4 [cytosol] <-> 5-oxo-6-trans-LTB4 [endoplasmic reticulum]

15. HMR_1189
   5-oxo-(6E)-12-epi-LTB4 [cytosol] <-> 5-oxo-(6E)-12-epi-LTB4 [endoplasmic reticulum]

16. HMR_1269
   10,11-dihydro-LTB4-CoA [cytosol] <-> 10,11-dihydro-LTB4-CoA [endoplasmic reticulum]

17. Prostaglandin-Endoperoxide Synthase, EC 1.14.99.1
   2 H+ [cytosol] + prostaglandin G1 [cytosol] <-> H2O [endoplasmic reticulum] + prostaglandin H1 [cytosol]

18. HMR_1672
   7alpha-hydroxycholest-4-en-3-one [cytosol] <-> 7alpha-hydroxycholest-4-en-3-one [endoplasmic reticulum]

19. HMR_2066
   estrone-2,3-quinone [cytosol] <-> estrone-2,3-quinone [endoplasmic reticulum]

20. HMR_2081
   estrone-3,4-quinone [cytosol] <-> estrone-3,4-quinone [endoplasmic reticulum]

21. HMR_2092
   17beta-estradiol-3,4-quinone [cytosol] <-> 17beta-estradiol-3,4-quinone [endoplasmic reticulum]

22. HMR_2103
   17beta-estradiol-2,3-quinone [cytosol] <-> 17beta-estradiol-2,3-quinone [endoplasmic reticulum]

23. HMR_2554
   leukotriene B5 [cytosol] <-> leukotriene B5 [endoplasmic reticulum]

24. HMR_4765
   bilirubin [cytosol] <-> bilirubin [endoplasmic reticulum]

25. HMR_4846
   AMP [cytosol] + ATP [endoplasmic reticulum] <-> AMP [endoplasmic reticulum] + ATP [cytosol]

26. HMR_4856
   glucose-6-phosphate [cytosol] <-> glucose-6-phosphate [endoplasmic reticulum]

27. HMR_6386
   glucose-6-phosphate [cytosol] + Pi [endoplasmic reticulum] <-> glucose-6-phosphate [endoplasmic reticulum] + Pi [cytosol]

28. HMR_4860
   inositol [cytosol] <-> inositol [endoplasmic reticulum]

29. HMR_4878
   UDP-glucose [cytosol] <-> UDP-glucose [endoplasmic reticulum]

30. HMR_4880
   UDP-glucuronate [cytosol] + UMP [endoplasmic reticulum] <-> UDP-glucuronate [endoplasmic reticulum] + UMP [cytosol]

31. HMR_4881
   UDP-N-acetylglucosamine [cytosol] + UMP [endoplasmic reticulum] <-> UDP-N-acetylglucosamine [endoplasmic reticulum] + UMP [cytosol]

32. HMR 6385
   UDP-galactose [cytosol] + UMP [endoplasmic reticulum] <-> UDP-galactose [endoplasmic reticulum] + UMP [cytosol]

33. HMR_4894
   O2 [cytosol] <-> O2 [endoplasmic reticulum]

34. HMR_4906
   ADP [endoplasmic reticulum] + ATP [cytosol] <-> ADP [cytosol] + ATP [endoplasmic reticulum]

35. HMR_4942
   formate [cytosol] <-> formate [endoplasmic reticulum]

36. HMR_5027
   glucose [cytosol] <-> glucose [endoplasmic reticulum]

37. HMR_6425
   alpha-tocotrienol [cytosol] <-> alpha-tocotrienol [endoplasmic reticulum]

38. HMR_6440
   gamma-tocotrienol [cytosol] <-> gamma-tocotrienol [endoplasmic reticulum]

39. HMR_6463
   gamma-tocopherol [cytosol] <-> gamma-tocopherol [endoplasmic reticulum]

40. HMR_6475
   alpha-tocopherol [cytosol] <-> alpha-tocopherol [endoplasmic reticulum]

41. HMR 6629
   retinol [cytosol] <-> retinol [endoplasmic reticulum]

42. HMR_6797
   triiodothyronine [cytosol] <-> triiodothyronine [endoplasmic reticulum]

43. HMR_7262
   dolichol [cytosol] <-> dolichol [endoplasmic reticulum]

44. HMR_7272
   dolichyl-phosphate-D-mannose [cytosol] <-> dolichyl-phosphate-D-mannose [endoplasmic reticulum]

45. HMR_7273
   G00006 [cytosol] <-> G00006 [endoplasmic reticulum]

46. HMR_7649
   estradiol-17beta 3-glucuronide [cytosol] <-> estradiol-17beta 3-glucuronide [endoplasmic reticulum]

47. HMR_7789
   FADH2 [cytosol] <-> FADH2 [endoplasmic reticulum]

48. HMR_7791
   FAD [endoplasmic reticulum] <-> FAD [cytosol]

49. HMR 7944
   estrone 3-sulfate [cytosol] <-> estrone 3-sulfate [endoplasmic reticulum]

50. HMR 7947
   pregnenolone sulfate [cytosol] <-> pregnenolone sulfate [endoplasmic reticulum]

51. HMR 7949
   cholesterol-sulfate [cytosol] <-> cholesterol-sulfate [endoplasmic reticulum]

52. HMR_7963
   estrone-glucuronide [cytosol] <-> estrone-glucuronide [endoplasmic reticulum]

53. HMR_7966
   androsterone-glucuronide [cytosol] <-> androsterone-glucuronide [endoplasmic reticulum]

54. HMR_7981
   etiocholan-3alpha-ol-17-one 3-glucuronide [cytosol] <-> etiocholan-3alpha-ol-17-one 3-glucuronide [endoplasmic reticulum]

55. HMR_7983
   estriol [cytosol] <-> estriol [endoplasmic reticulum]

56. HMR_7985
   16-glucuronide-estriol [cytosol] <-> 16-glucuronide-estriol [endoplasmic reticulum]

57. HMR_7989
   5alpha-dihydrotestosterone-glucuronide [cytosol] <-> 5alpha-dihydrotestosterone-glucuronide [endoplasmic reticulum]

58. HMR_8058
   ebastine [cytosol] <-> ebastine [endoplasmic reticulum]

59. HMR_8234
   sphingosine-1-phosphate [cytosol] <-> sphingosine-1-phosphate [endoplasmic reticulum]

60. HMR_8239
   sphinganine-1-phosphate [cytosol] <-> sphinganine-1-phosphate [endoplasmic reticulum]

61. HMR_8594
   androsterone [cytosol] <-> androsterone [endoplasmic reticulum]

62. HMR_8851
   testosterone glucuronide [cytosol] <-> testosterone glucuronide [endoplasmic reticulum]

63. HMR_8914
   leukotriene A4 [cytosol] <-> leukotriene A4 [endoplasmic reticulum]

64. HMR 9177
   etiocholanolone [cytosol] <-> etiocholanolone [endoplasmic reticulum]

65. HMR_9732
   glycophosphatidylinositol-(GPI)-anchored-protein-precursor [endoplasmic reticulum] <-> glycophosphatidylinositol-(GPI)-anchored-protein-precursor [cytosol]